Gut microbiome atlas model msp_0410: Reactions with no subsystem (part 1 of 2)
Organism: Clostridiales bacterium CIM:MAG 131 (metagenomic species pangenome msp_0410)
404 reactions.

1. Raffinose:raffinose alpha-D-galactosyltransferase, EC 2.4.1.166
   2 Melitose ⇌ Sucrose + 1F-alpha-D-Galactosylraffinose  (cytosol)

2. CoA:NAD+ oxidoreductase, EC 1.8.1.14
   NADH + H+ + CoA-disulfide → NAD + 2 CoA  (cytosol)

3. Triphosphate phosphohydrolase, EC 3.6.1.25, 3.6.1.1
   Phosphate + PPi → H2O + Triphosphate  (cytosol)

4. ATP:polyphosphate phosphotransferase, EC 2.7.4.1
   ADP + H+ + Triphosphate → ATP + PPi  (cytosol)

5. adenylate kinase (Inorganic triphosphate), EC 2.7.4.3
   AMP + H+ + Triphosphate ⇌ ADP + PPi  (cytosol)

6. Adenosine 3',5'-bisphosphate 3'(2')-phosphohydrolase, EC 3.1.3.7
   H2O + Adenosine 3-5-bisphosphate → Phosphate + AMP + H+  (cytosol)

7. S-Adenosyl-L-homocysteine aminohydrolase, EC 3.5.4.28
   NH3 + S-Inosyl-L-homocysteine → H2O + S-Adenosyl-homocysteine + H+  (cytosol)

8. S-Adenosyl-L-methionine:uroporphyrin-III C-methyltransferase, EC 2.1.1.107
   2 S-Adenosyl-L-methionine + 2 H+ + Uroporphyrin III ⇌ 2 S-Adenosyl-homocysteine + Sirohydrochlorin  (cytosol)

9. S-adenosyl-L-methionine:cobalt-factor-II C20-methyltransferase, EC 2.1.1.151
   S-Adenosyl-L-methionine + Cobalt-precorrin 2 ⇌ S-Adenosyl-homocysteine + H+ + Cobalt-precorrin 3  (cytosol)

10. precorrin-6Y C5,15-methyltransferase (decarboxylating), EC 2.1.1.132
   2 S-Adenosyl-L-methionine + Cobalt-precorrin 6B ⇌ CO2 + 2 S-Adenosyl-homocysteine + H+ + Cobalt-precorrin 8  (cytosol)

11. uroporphyrinogen methyltransferase, EC 2.1.1.107
   2 S-Adenosyl-L-methionine + UroporphyrinogenIII ⇌ 2 S-Adenosyl-homocysteine + 4 H+ + Sirohydrochlorin  (cytosol)

12. S-adenosyl-L-methionine:dTDP-3-amino-3,4,6-trideoxy-D-glucoseN-methyltransferase (dTDP-D-desosamine-forming), EC 2.1.1.-
   2 S-Adenosyl-L-methionine + dTDP-3-amino-3,4,6-trideoxy-D-glucose ⇌ 2 S-Adenosyl-homocysteine + dTDP-alpha-D-desosamine  (cytosol)

13. sirohydrochlorin ferrochelatase
   Fe2+ + Sirohydrochlorin ⇌ 2 H+ + Siroheme  (cytosol)

14. Biomass_Bacteria
   54.613 H2O + 59.98 ATP + 0.001787 NAD + 4.5e-05 NADH + 0.000335 NADPH + 0.000112 NADP + 0.000168 CoA + 0.01128 NH3 + 0.000223 FAD + 0.000223 Pyridoxal phosphate + 0.000223 S-Adenosyl-L-methionine + 0.000279 Acetyl-CoA + 0.2557 L-Glutamate + 0.000223 Heme + 0.003008 Mn2+ + 0.5953 Glycine + 0.003008 Zn2+ + 0.4991 L-Alanine + 0.2091 GTP + 0.3334 L-Lysine + 0.2342 L-Aspartate + 0.000223 GSH + 0.00376 Sulfate + 0.2874 L-Arginine + 0.1298 CTP + 0.2557 L-Glutamine + 0.2097 L-Serine + 0.000223 TPP + 0.003008 Cu2+ + 0.1493 L-Methionine + 0.1401 UTP + 0.004512 Ca2+ + 0.05523 L-Tryptophan + 0.18 L-Phenylalanine + 0.134 L-Tyrosine + 3.1e-05 Malonyl-CoA + 9.8e-05 Succinyl-CoA + 0.08899 L-Cysteine + 0.000223 Tetrahydrofolate + 0.004512 Cl- + 0.4378 L-Leucine + 0.02481 dATP + 0.03327 Putrescine + 0.0921 L-Histidine + 0.000223 5-10-Methylenetetrahydrofolate + 0.2148 L-Proline + 0.2342 L-Asparagine + 0.003008 Co2+ + 0.4119 L-Valine + 0.2465 L-Threonine + 0.000223 10-Formyltetrahydrofolate + 0.000223 Chorismate + 0.000223 Riboflavin + 0.02561 dGTP + 0.007519 Mg + 0.006744 Spermidine + 0.2823 L-Isoleucine + 0.000223 5-Methyltetrahydrofolate + 0.02561 dCTP + 0.02481 TTP + 0.000223 Siroheme + 5.5e-05 Bactoprenyl diphosphate + 0.006767 Fe2+ + 0.006767 fe3 + 0.001345 two linked disacharide tripeptide murein units (uncrosslinked, middle of chain) + 0.000605 two disacharide linked murein units, tripeptide crosslinked tetrapeptide (A2pm->D-ala) (middle of chain) + 0.005381 two linked disacharide tetrapeptide murein units (uncrosslinked, middle of chain) + 0.005448 two disacharide linked murein units, tetrapeptide corsslinked tetrapeptide (A2pm->D-ala) (middle of chain) + 0.000673 three disacharide linked murein units (tetrapeptide crosslinked tetrapeptide (A2pm->D-ala) & tetrapeptide corsslinked tetrapeptide (A2pm->D-ala)) (middle of chain) → 59.81 ADP + 58.8062 Phosphate + 0.7498 PPi + 59.81 H+ + Biomass  (cytosol)

15. ATP:D-fructose 6-phosphotransferase, EC 2.7.1.1, 2.7.1.4
   ATP + D-Fructose → ADP + D-fructose-6-phosphate  (cytosol)

16. Pyrophosphate:D-fructose-6-phosphate 1-phosphotransferase, EC 2.7.1.90
   PPi + D-fructose-6-phosphate → Phosphate + H+ + D-fructose-1,6-bisphosphate  (cytosol)

17. CTP:D-fructose-6-phosphate 1-phosphotransferase, EC 2.7.1.11
   CTP + D-fructose-6-phosphate → CDP + D-fructose-1,6-bisphosphate  (cytosol)

18. CTP:pyruvate O2-phosphotransferase, EC 2.7.1.40
   Phosphoenolpyruvate + CDP → Pyruvate + CTP  (cytosol)

19. Cystathionine L-homocysteine-lyase (deaminating), EC 4.4.1.8
   H2O + Cystathionine ⇌ NH3 + Pyruvate + Homocysteine  (cytosol)

20. 2-Acetolactate pyruvate-lyase (carboxylating), EC 2.2.1.6
   TPP + ALCTT ⇌ Pyruvate + 2-Hydroxyethyl-ThPP  (cytosol)

21. rxn05938, EC 1.2.7.1
   CoA + Pyruvate + Oxidizedferredoxin → CO2 + Acetyl-CoA + H+ + Reducedferredoxin  (cytosol)

22. Acetyl-CoA:citrate CoA-transferase, EC 2.8.3.10
   Acetyl-CoA + Citrate ⇌ Acetate + (3S)-Citryl-CoA  (cytosol)

23. O-Acetylhomoserine succinate-lyase (adding cysteine), EC 2.5.1.48
   Selenocysteine + O-Acetylhomoserine ⇌ Acetate + H+ + Selenocystathionine  (cytosol)

24. Acetate:citrate-(pro-3S)-lyase(thiol-form) ligase (AMP-forming), EC 6.2.1.22
   ATP + Acetate + H+ + Citrate (pro-3S)-lyase (thiol form) ⇌ PPi + AMP + Citrate (pro-3S)-lyase (acetyl form)  (cytosol)

25. Selenocystathionine Lysteine-lyase (deaminating), EC 4.4.1.1
   H2O + Selenocystathionine ⇌ NH3 + 2-Oxobutyrate + Selenocysteine  (cytosol)

26. (S)-2-Aceto-2-hydroxybutanoate pyruvate-lyase (carboxylating), EC 2.2.1.6
   2-Oxobutyrate + 2-Hydroxyethyl-ThPP → TPP + 2-Aceto-2-hydroxybutanoate  (cytosol)

27. D-xylulose-5-phosphate:thiamin diphosphate, EC 2.2.1.1, 2.2.1.3
   TPP + D-Xylulose5-phosphate ⇌ Glyceraldehyde3-phosphate + 2-(1,2-Dihydroxyethyl)-TPP  (cytosol)

28. D-Sedoheptulose-7-phosphate:thiamin diphosphate, EC 2.2.1.1
   TPP + Sedoheptulose7-phosphate ⇌ ribose-5-phosphate + 2-(1,2-Dihydroxyethyl)-TPP  (cytosol)

29. 2-oxobutanoate:ferredoxin 2-oxidoreductase (CoA-propionylating), EC 1.2.7.1, 1.2.7.2
   CoA + 2-Oxobutyrate + Oxidizedferredoxin ⇌ CO2 + H+ + Propionyl-CoA + Reducedferredoxin  (cytosol)

30. L-Glutamate:ferredoxin oxidoreductase (transaminating), EC 1.4.7.1
   2 L-Glutamate + Oxidizedferredoxin ⇌ 2-Oxoglutarate + L-Glutamine + 2 H+ + Reducedferredoxin  (cytosol)

31. dTDP-4-acetamido-4,6-dideoxy-D-glucose:2-oxoglutarate, EC 2.6.1.33
   CoA + 2-Oxoglutarate + H+ + dTDP-4-acetamido-4,6-dideoxy-D-glucose ⇌ Acetyl-CoA + L-Glutamate + dTDP-4-oxo-6-deoxy-D-glucose  (cytosol)

32. Acetyl-CoA:maltose O-acetyltransferase, EC 2.3.1.79
   Acetyl-CoA + Maltose → CoA + Acetyl-maltose  (cytosol)

33. Acetyl-CoA:kanamycin-B N6'-acetyltransferase, EC 2.3.1.82
   Acetyl-CoA + Bekanamycin → CoA + H+ + N6'-Acetylkanamycin-B  (cytosol)

34. Acetyl-CoA:chloramphenicol O3-acetyltransferase, EC 2.3.1.28
   Acetyl-CoA + Chloramphenicol → CoA + Chloramphenicol 3-acetate  (cytosol)

35. Acyl-CoA:beta-D-galactoside 6-acetyltransferase, EC 2.3.1.18
   Acetyl-CoA + beta-D-Galactoside → CoA + 6-Acetyl-beta-D-galactoside  (cytosol)

36. Acetyl-CoA:2-deoxystreptamine-antibiotic N3'-acetyltransferase, EC 2.3.1.81
   Acetyl-CoA + 2-Deoxystreptamine antibiotic → CoA + N3'-Acetyl-2-deoxystreptamine antibiotic  (cytosol)

37. Acetyl-CoA:carbon-dioxide ligase (ADP-forming), EC 6.4.1.2
   Acetyl-CoA + Carboxybiotin-carboxyl-carrier protein → Malonyl-CoA + Holo-[carboxylase]  (cytosol)

38. biotin-carboxyl-carrier-protein:carbon-dioxide ligase (ADP-forming), EC 6.3.4.14
   ATP + H2CO3 + Holo-[carboxylase] ⇌ ADP + Phosphate + H+ + Carboxybiotin-carboxyl-carrier protein  (cytosol)

39. D-glucose O-acetyltransferase, EC 2.3.1.79
   Acetyl-CoA + D-Glucose → CoA + 6-Acetyl-D-glucose  (cytosol)

40. Acetyl-CoA:histone acetyltransferase, EC 2.3.1.48
   Acetyl-CoA + Histone-L-lysine → CoA + Acetylhistone  (cytosol)

41. acetyl-CoA:phosphinothricin N-acetyltransferase, EC 2.3.1.183
   Acetyl-CoA + Phosphinothricin ⇌ CoA + N-Acetylphinothricin  (cytosol)

42. 10-Formyltetrahydrofolate:L-glutamate ligase (ADP-forming), EC 6.3.2.12, 6.3.2.17
   ATP + L-Glutamate + 10-Formyltetrahydrofolate → ADP + Phosphate + H+ + 10-Formyl-THF-L-glutamate  (cytosol)

43. 10-Formyltetrahydrofolyl L-glutamate:L-glutamate gamma-ligase, EC 6.3.2.17
   ATP + L-Glutamate + 10-Formyl-THF-L-glutamate → ADP + Phosphate + H+ + 10-Formyl-THF-polyglutamate  (cytosol)

44. Aromatic-amino-acid:2-oxoglutarate aminotransferase, EC 2.6.1.57
   L-Glutamate + Aromatic oxo acid → 2-Oxoglutarate + 3 H+ + Aromatic amino acid  (cytosol)

45. Oxalosuccinate:NADP+ oxidoreductase (decarboxylating), EC 1.1.1.42
   NADPH + CO2 + 2-Oxoglutarate → NADP + 2 H+ + Oxalosuccinate  (cytosol)

46. 2-oxoglutarate synthase (rev), EC 1.2.7.3
   CO2 + H+ + Succinyl-CoA + Reducedferredoxin ⇌ CoA + 2-Oxoglutarate + Oxidizedferredoxin  (cytosol)

47. rxn11732, EC 1.1.1.95
   NADH + 2-Oxoglutarate + H+ → NAD + 2-Hydroxyglutarate  (cytosol)

48. Reduced ferredoxin:H+ oxidoreductase, EC 1.12.7.2
   2 Oxidizedferredoxin + H2 → 2 H+ + 2 Reducedferredoxin  (cytosol)

49. Ferredoxin:NADP+ oxidoreductase, EC 1.18.1.2
   NADP + H+ + Reducedferredoxin ⇌ NADPH + Oxidizedferredoxin  (cytosol)

50. 3-(indol-3-yl)pyruvate:ferredoxin oxidoreductase, EC 1.2.7.8
   CO2 + H+ + S-2-(Indol-3-yl)acetyl-CoA + Reducedferredoxin → CoA + Indolepyruvate + Oxidizedferredoxin  (cytosol)

51. Phosphoenolpyruvate:protein-L-histidine N-pros-phosphotransferase, EC 2.7.3.9
   Pyruvate + H+ + Protein N-pros-phosphohistidine → Phosphoenolpyruvate + Protein histidine  (cytosol)

52. UTP:pyruvate O2-phosphotransferase, EC 2.7.1.40
   UDP + Phosphoenolpyruvate → Pyruvate + UTP  (cytosol)

53. PDH2, EC 1.2.7.1
   CoA + Pyruvate + FMN + H+ → CO2 + Acetyl-CoA + FMNH2  (cytosol)

54. TMDSf, EC 2.1.1.45
   5-10-Methylenetetrahydrofolate + dUMP + FMNH2 ⇌ FMN + Tetrahydrofolate + dTMP  (cytosol)

55. rxn90004, EC 2.7.1.40
   Pyruvate + dCTP ⇌ Phosphoenolpyruvate + dCDP  (cytosol)

56. ITP:pyruvate O2-phosphotransferase, EC 2.7.1.40
   Phosphoenolpyruvate + IDP → Pyruvate + ITP  (cytosol)

57. rxn90005, EC 2.7.1.40
   Pyruvate + TTP ⇌ Phosphoenolpyruvate + dTDP  (cytosol)

58. ITP:D-fructose-6-phosphate 1-phosphotransferase, EC 2.7.1.11
   ITP + D-fructose-6-phosphate → IDP + D-fructose-1,6-bisphosphate  (cytosol)

59. adentylate kinase (ITP), EC 2.7.4.3
   AMP + ITP ⇌ ADP + IDP  (cytosol)

60. ITP:Sedoheptulose 7-phosphate 1-phosphotransferase, EC 2.7.1.11
   ITP + Sedoheptulose7-phosphate → IDP + Sedoheptulose 1,7-bisphosphate  (cytosol)

61. UTP:D-fructose-6-phosphate 1-phosphotransferase, EC 2.7.1.11
   UTP + D-fructose-6-phosphate → UDP + D-fructose-1,6-bisphosphate  (cytosol)

62. UTP:Sedoheptulose 7-phosphate 1-phosphotransferase, EC 2.7.1.11
   UTP + Sedoheptulose7-phosphate → UDP + Sedoheptulose 1,7-bisphosphate  (cytosol)

63. UDP-N-acetylglucosamine diphosphorylase, EC 2.7.7.23
   UTP + N-Acetyl-D-glucosamine1-phosphate ⇌ PPi + UDP-N-acetyl-D-galactosamine  (cytosol)

64. UDP-N-acetyl-D-galactosamine pyrophosphohydrolase (periplasm), EC 3.6.1.45
   H2O + UDP-N-acetyl-D-galactosamine → UMP + N-Acetyl-D-galactosamine 1-phosphate  (cytosol)

65. UDPMurAc(oyl-L-Ala-D-gamma-Glu-L-Lys-D-Ala-D-Ala):undecaprenyl-, EC 2.7.8.13
   Undecaprenylphosphate + UDP-N-acetylmuramoyl-L-alanyl-D-glutamyl-L-lysyl-D-alanyl-D-alanine ⇌ UMP + N-acetylmuramoyl-L-alanyl-D-glutamyl-L-lysyl-D-alanyl-D-alanine-diphosphoundecaprenol  (cytosol)

66. UDP-N-acetylglucosamine-N-acetylmuramyl-(pentapeptide)pyrophosphoryl-undecaprenol N-acetylglucosamine transferase, EC 2.4.1.227
   UDP-N-acetylglucosamine + N-acetylmuramoyl-L-alanyl-D-glutamyl-L-lysyl-D-alanyl-D-alanine-diphosphoundecaprenol ⇌ UDP + Undecaprenyl-diphospho-N-acetylmuramoyl-(N-acetylglucosamine)-L-alanyl-D-glutamyl-L-lysyl-D-alanyl-D-alanine  (cytosol)

67. Undecaprenyl-diphospho-N-acetylmuramoyl-(N-acetylglucosamine)-, EC 6.3.1.2
   ATP + NH3 + Undecaprenyl-diphospho-N-acetylmuramoyl-(N-acetylglucosamine)-L-alanyl-D-glutamyl-L-lysyl-D-alanyl-D-alanine → ADP + Phosphate + H+ + Undecaprenyl-diphospho-N-acetylmuramoyl-(N-acetylglucosamine)-L-alanyl-D-glutaminyl-L-lysyl-D-alanyl-D-alanine  (cytosol)

68. N-acetyl-D-galactosamine 1-phosphatase (periplasm), EC 3.1.3.10
   H2O + N-Acetyl-D-galactosamine 1-phosphate → Phosphate + H+ + N-Acetyl-D-chondrosamine  (cytosol)

69. CTP:Sedoheptulose 7-phosphate 1-phosphotransferase, EC 2.7.1.11
   CTP + Sedoheptulose7-phosphate → CDP + Sedoheptulose 1,7-bisphosphate  (cytosol)

70. CDP-diacylglycerol synthetase (n-C12:0), EC 2.7.7.41
   CTP + 1,2-didodecanoyl-sn-glycerol 3-phosphate ⇌ PPi + CDP-1,2-didodecanoylglycerol  (cytosol)

71. Phosphatidylglycerol synthase (n-C12:0), EC 2.7.8.5
   Glycerol-3-phosphate + CDP-1,2-didodecanoylglycerol ⇌ CMP + Phosphatidylglycerophosphate didodecanoyl  (cytosol)

72. CDP-diacylglycerol synthetase (n-C14:0), EC 2.7.7.41
   CTP + 1,2-ditetradecanoyl-sn-glycerol 3-phosphate ⇌ PPi + CDP-1,2-ditetradecanoylglycerol  (cytosol)

73. Phosphatidylglycerol synthase (n-C14:0), EC 2.7.8.5
   Glycerol-3-phosphate + CDP-1,2-ditetradecanoylglycerol ⇌ CMP + Phosphatidylglycerophosphate ditetradecanoyl  (cytosol)

74. CDP-diacylglycerol synthetase (n-C14:1), EC 2.7.7.41
   CTP + 1,2-ditetradec-7-enoyl-sn-glycerol 3-phosphate ⇌ PPi + CDP-1,2-ditetradec-7-enoylglycerol  (cytosol)

75. Phosphatidylglycerol synthase (n-C14:1), EC 2.7.8.5
   Glycerol-3-phosphate + CDP-1,2-ditetradec-7-enoylglycerol ⇌ CMP + Phosphatidylglycerophosphate ditetradec-7-enoyl  (cytosol)

76. CDP-diacylglycerol synthetase (n-C16:0), EC 2.7.7.41
   CTP + 1,2-dihexadecanoyl-sn-glycerol 3-phosphate ⇌ PPi + CDP-1,2-dihexadecanoylglycerol  (cytosol)

77. Phosphatidylglycerol synthase (n-C16:0), EC 2.7.8.5
   Glycerol-3-phosphate + CDP-1,2-dihexadecanoylglycerol → CMP + Phosphatidylglycerophosphate dihexadecanoyl  (cytosol)

78. CDP-diacylglycerol synthetase (n-C16:1), EC 2.7.7.41
   CTP + 1,2-dihexadec-9-enoyl-sn-glycerol 3-phosphate ⇌ PPi + CDP-1,2-dihexadec-9-enoylglycerol  (cytosol)

79. Phosphatidylglycerol synthase (n-C16:1), EC 2.7.8.5
   Glycerol-3-phosphate + CDP-1,2-dihexadec-9-enoylglycerol ⇌ CMP + Phosphatidylglycerophosphate dihexadec-9-enoyl  (cytosol)

80. CDP-diacylglycerol synthetase (n-C18:0), EC 2.7.7.41
   CTP + 1,2-dioctadecanoyl-sn-glycerol 3-phosphate ⇌ PPi + CDP-1,2-dioctadecanoylglycerol  (cytosol)

81. Phosphatidylglycerol synthase (n-C18:0), EC 2.7.8.5
   Glycerol-3-phosphate + CDP-1,2-dioctadecanoylglycerol ⇌ CMP + Phosphatidylglycerophosphate dioctadecanoyl  (cytosol)

82. CDP-diacylglycerol synthetase (n-C18:1), EC 2.7.7.41
   CTP + 1,2-dioctadec-11-enoyl-sn-glycerol 3-phosphate ⇌ PPi + CDP-1,2-dioctadec-11-enoylglycerol  (cytosol)

83. Phosphatidylglycerol synthase (n-C18:1), EC 2.7.8.5
   Glycerol-3-phosphate + CDP-1,2-dioctadec-11-enoylglycerol ⇌ CMP + Phosphatidylglycerophosphate dioctadec-11-enoyl  (cytosol)

84. ribonucleoside-triphosphate reductase (CTP) (flavodoxin)
   CTP + flavodoxin (reduced) ⇌ H2O + dCTP + flavodoxin (oxidized)  (cytosol)

85. flavodoxin reductase (NADPH), EC 1.18.1.2
   NADPH + H+ + flavodoxin (oxidized) ⇌ NADP + flavodoxin (reduced)  (cytosol)

86. ribonucleoside-triphosphate reductase (ATP) (flavodoxin)
   ATP + flavodoxin (reduced) ⇌ H2O + dATP + flavodoxin (oxidized)  (cytosol)

87. rxn90003, EC 2.7.2.3
   H+ + dATP + 3-Phosphoglycerate ⇌ dADP + 1,3-Bisphospho-D-glycerate  (cytosol)

88. rxn90002, EC 2.7.2.3
   H+ + 3-Phosphoglycerate + dGTP ⇌ 1,3-Bisphospho-D-glycerate + dGDP  (cytosol)

89. mevalonate kinase (ctp), EC 2.7.1.36
   CTP + Mevalonic acid → CDP + 5-phosphomevalonate  (cytosol)

90. phosphopantothenate-cysteine ligase, EC 6.3.2.5
   CTP + L-Cysteine + 4-phosphopantothenate → Phosphate + H+ + CDP + (R)-4'-Phosphopantothenoyl-L-cysteine  (cytosol)

91. isoheptadecanoyl-phosphatidate cytidylyltransferase, EC 2.7.7.41
   CTP + 1,2-diisoheptadecanoyl-sn-glycerol 3-phosphate ⇌ PPi + CDP-1,2-diisoheptadecanoylglycerol  (cytosol)

92. isoheptadecanoyl-CDPdiacylglycerol:sn-glycerol-3-phosphate 3-phosphatidyltransferase, EC 2.7.8.5
   Glycerol-3-phosphate + CDP-1,2-diisoheptadecanoylglycerol → CMP + Diisoheptadecanoylphosphatidylglycerophosphate  (cytosol)

93. anteisoheptadecanoyl-phosphatidate cytidylyltransferase, EC 2.7.7.41
   CTP + 1,2-dianteisoheptadecanoyl-sn-glycerol 3-phosphate ⇌ PPi + CDP-1,2-dianteisoheptadecanoylglycerol  (cytosol)

94. anteisoheptadecanoyl-CDPdiacylglycerol:sn-glycerol-3-phosphate 3-phosphatidyltransferase, EC 2.7.8.5
   Glycerol-3-phosphate + CDP-1,2-dianteisoheptadecanoylglycerol → CMP + Dianteisoheptadecanoylphosphatidylglycerophosphate  (cytosol)

95. isotetradecanoyl-phosphatidate cytidylyltransferase, EC 2.7.7.41
   CTP + 1,2-diisotetradecanoyl-sn-glycerol 3-phosphate ⇌ PPi + CDP-1,2-diisotetradecanoylglycerol  (cytosol)

96. isotetradecanoyl-CDPdiacylglycerol:sn-glycerol-3-phosphate 3-phosphatidyltransferase, EC 2.7.8.5
   Glycerol-3-phosphate + CDP-1,2-diisotetradecanoylglycerol → CMP + Diisotetradecanoylphosphatidylglycerophosphate  (cytosol)

97. isopentadecanoyl-phosphatidate cytidylyltransferase, EC 2.7.7.41
   CTP + 1,2-diisopentadecanoyl-sn-glycerol 3-phosphate ⇌ PPi + CDP-1,2-diisopentadecanoylglycerol  (cytosol)

98. isopentadecanoyl-CDPdiacylglycerol:sn-glycerol-3-phosphate 3-phosphatidyltransferase, EC 2.7.8.5
   Glycerol-3-phosphate + CDP-1,2-diisopentadecanoylglycerol → CMP + Diisopentadecanoylphosphatidylglycerophosphate  (cytosol)

99. anteisopentadecanoyl-phosphatidate cytidylyltransferase, EC 2.7.7.41
   CTP + 1,2-dianteisopentadecanoyl-sn-glycerol 3-phosphate ⇌ PPi + CDP-1,2-dianteisopentadecanoylglycerol  (cytosol)

100. anteisopentadecanoyl-CDPdiacylglycerol:sn-glycerol-3-phosphate 3-phosphatidyltransferase, EC 2.7.8.5
   Glycerol-3-phosphate + CDP-1,2-dianteisopentadecanoylglycerol → CMP + Dianteisopentadecanoylphosphatidylglycerophosphate  (cytosol)

101. isohexadecanoyl-phosphatidate cytidylyltransferase, EC 2.7.7.41
   CTP + 1,2-diisohexadecanoyl-sn-glycerol 3-phosphate ⇌ PPi + CDP-1,2-diisohexadecanoylglycerol  (cytosol)

102. isohexadecanoyl-CDPdiacylglycerol:sn-glycerol-3-phosphate 3-phosphatidyltransferase, EC 2.7.8.5
   Glycerol-3-phosphate + CDP-1,2-diisohexadecanoylglycerol → CMP + Diisohexadecanoylphosphatidylglycerophosphate  (cytosol)

103. D-Glucose-6-phosphate ketol-isomerase, EC 5.3.1.9
   D-glucose-6-phosphate ⇌ D-fructose-6-phosphate  (cytosol)

104. D-Mannose-6-phosphate ketol-isomerase, EC 5.3.1.8
   D-mannose-6-phosphate ⇌ D-fructose-6-phosphate  (cytosol)

105. trans-1,2-dihydrobenzene-1,2-diol:NADP+ oxidoreductase, EC 1.3.1.20
   NADP + trans-1,2-Dihydrobenzene-1,2-diol → NADPH + H+ + Catechol  (cytosol)

106. Glycerophosphodiester glycerophosphohydrolase, EC 3.1.4.46
   H2O + Glycerophosphodiester → Alcohol + Glycerol-3-phosphate  (cytosol)

107. G3POA_BS, EC 2.3.1.15
   Glycerol-3-phosphate + 0.1 Palmitoyl-CoA + 0.03 strcoa + 0.03 Myristoyl-CoA + 0.07 fa11coa + 0.17 fa12coa + 0.01 fa1coa + 0.2 fa3coa + 0.34 fa4coa + 0.05 fa6coa ⇌ CoA + 0.01 1ag3p_BS  (cytosol)

108. glycerol-3-phosphate O-acyltransferase, EC 2.3.1.15
   Glycerol-3-phosphate + 0.1 Palmitoyl-CoA + 0.03 strcoa + 0.03 Myristoyl-CoA + 0.07 Iso-C17:0 CoA + 0.17 Anteiso-C17:0 CoA + 0.01 Iso-C14:0 CoA + 0.2 Iso-C15:0 CoA + 0.34 Anteiso-C15:0 CoA + 0.05 Iso-C16:0 CoA ⇌ CoA + 0.01 1ag3p_BS  (cytosol)

109. glycerol-3-phosphate acyltransferase (C12:0), EC 2.3.1.15
   Glycerol-3-phosphate + Dodecanoyl-ACP → ACP + 1-dodecanoyl-sn-glycerol 3-phosphate  (cytosol)

110. tetradecanoyl-ACP:[acyl-carrier-protein] transferase, EC 2.3.1.1
   CoA + Myristoyl-ACP ⇌ Myristoyl-CoA + ACP  (cytosol)

111. myristoyl-glycerol-3-phosphate O-acyltransferase, EC 2.3.1.15
   Glycerol-3-phosphate + Myristoyl-CoA → CoA + 1-tetradecanoyl-sn-glycerol 3-phosphate  (cytosol)

112. 1-tetradecanoyl-sn-glycerol 3-phosphate O-acyltransferase (n-C14:0), EC 2.3.1.51
   Myristoyl-ACP + 1-tetradecanoyl-sn-glycerol 3-phosphate → ACP + 1,2-ditetradecanoyl-sn-glycerol 3-phosphate  (cytosol)

113. 1-tetradec-7-enoyl-sn-glycerol 3-phosphate O-acyltransferase (n-C14:1), EC 2.3.1.51
   Tetradecenoyl-ACP + 1-tetradec-7-enoyl-sn-glycerol 3-phosphate ⇌ ACP + 1,2-ditetradec-7-enoyl-sn-glycerol 3-phosphate  (cytosol)

114. 1-octadec-7-enoyl-sn-glycerol 3-phosphate O-acyltransferase (n-C18:1), EC 2.3.1.51
   Octadecenoyl-ACP + 1-octadec-11-enoyl-sn-glycerol 3-phosphate ⇌ ACP + 1,2-dioctadec-11-enoyl-sn-glycerol 3-phosphate  (cytosol)

115. glycerol-3-phosphate acyltransferase (C14:1), EC 2.3.1.15
   Glycerol-3-phosphate + Tetradecenoyl-ACP ⇌ ACP + 1-tetradec-7-enoyl-sn-glycerol 3-phosphate  (cytosol)

116. glycerol-3-phosphate acyltransferase (C18:1), EC 2.3.1.15
   Glycerol-3-phosphate + Octadecenoyl-ACP ⇌ ACP + 1-octadec-11-enoyl-sn-glycerol 3-phosphate  (cytosol)

117. Lysophospholipase L1 (2-acylglycerophosphotidate, n-C18:1) (periplasm), EC 3.1.1.5
   H2O + 1-octadec-11-enoyl-sn-glycerol 3-phosphate → H+ + Glycerol-3-phosphate + octadecenoate  (cytosol)

118. glycerol-3-phosphate acyltransferase (C14:0), EC 2.3.1.15
   Glycerol-3-phosphate + Myristoyl-ACP → ACP + 1-tetradecanoyl-sn-glycerol 3-phosphate  (cytosol)

119. Lysophospholipase L1 (2-acylglycerophosphotidate, n-C14:0) (periplasm), EC 3.1.1.5
   H2O + 1-tetradecanoyl-sn-glycerol 3-phosphate → H+ + Glycerol-3-phosphate + Myristic acid  (cytosol)

120. glycerol-3-phosphate acyltransferase (C16:0), EC 2.3.1.15
   Glycerol-3-phosphate + Palmitoyl-ACP → ACP + 1-hexadecanoyl-sn-glycerol 3-phosphate  (cytosol)

121. 1-hexadecanoyl-sn-glycerol 3-phosphate O-acyltransferase (n-C16:0), EC 2.3.1.51
   Palmitoyl-ACP + 1-hexadecanoyl-sn-glycerol 3-phosphate → ACP + 1,2-dihexadecanoyl-sn-glycerol 3-phosphate  (cytosol)

122. Lysophospholipase L1 (2-acylglycerophosphotidate, n-C16:0) (periplasm), EC 3.1.1.5
   H2O + 1-hexadecanoyl-sn-glycerol 3-phosphate → H+ + Glycerol-3-phosphate + Palmitate  (cytosol)

123. glycerol-3-phosphate acyltransferase (C16:1), EC 2.3.1.15
   Glycerol-3-phosphate + Hexadecenoyl-ACP → ACP + 1-hexadec-9-enoyl-sn-glycerol 3-phosphate  (cytosol)

124. 1-hexadec-7-enoyl-sn-glycerol 3-phosphate O-acyltransferase (n-C16:1), EC 2.3.1.51
   Hexadecenoyl-ACP + 1-hexadec-9-enoyl-sn-glycerol 3-phosphate → ACP + 1,2-dihexadec-9-enoyl-sn-glycerol 3-phosphate  (cytosol)

125. Lysophospholipase L1 (2-acylglycerophosphotidate, n-C16:1) (periplasm), EC 3.1.1.5
   H2O + 1-hexadec-9-enoyl-sn-glycerol 3-phosphate → H+ + Glycerol-3-phosphate + hexadecenoate  (cytosol)

126. glycerol-3-phosphate acyltransferase (C18:0), EC 2.3.1.15
   Glycerol-3-phosphate + Octadecanoyl-ACP → ACP + 1-octadecanoyl-sn-glycerol 3-phosphate  (cytosol)

127. 1-octadecanoyl-sn-glycerol 3-phosphate O-acyltransferase (n-C18:0), EC 2.3.1.51
   Octadecanoyl-ACP + 1-octadecanoyl-sn-glycerol 3-phosphate → ACP + 1,2-dioctadecanoyl-sn-glycerol 3-phosphate  (cytosol)

128. Lysophospholipase L1 (2-acylglycerophosphotidate, n-C18:0) (periplasm), EC 3.1.1.5
   H2O + 1-octadecanoyl-sn-glycerol 3-phosphate → H+ + Glycerol-3-phosphate + ocdca  (cytosol)

129. palmitoyl-glycerol-3-phosphate O-acyltransferase, EC 2.3.1.15
   Glycerol-3-phosphate + Palmitoyl-CoA → CoA + 1-hexadecanoyl-sn-glycerol 3-phosphate  (cytosol)

130. palmitoyl-1-acylglycerol-3-phosphate O-acyltransferase, EC 2.3.1.51
   Palmitoyl-CoA + 1-hexadecanoyl-sn-glycerol 3-phosphate → CoA + 1,2-dihexadecanoyl-sn-glycerol 3-phosphate  (cytosol)

131. isoheptadecanoyl-glycerol-3-phosphate O-acyltransferase, EC 2.3.1.15
   Glycerol-3-phosphate + fa11coa → CoA + 1-isoheptadecanoyl-sn-glycerol 3-phosphate  (cytosol)

132. isoheptadecanoyl-1-acylglycerol-3-phosphate O-acyltransferase, EC 2.3.1.51
   fa11coa + 1-isoheptadecanoyl-sn-glycerol 3-phosphate → CoA + 1,2-diisoheptadecanoyl-sn-glycerol 3-phosphate  (cytosol)

133. anteisoheptadecanoyl-glycerol-3-phosphate O-acyltransferase, EC 2.3.1.15
   Glycerol-3-phosphate + fa12coa → CoA + 1-anteisoheptadecanoyl-sn-glycerol 3-phosphate  (cytosol)

134. anteisoheptadecanoyl-1-acylglycerol-3-phosphate O-acyltransferase, EC 2.3.1.51
   fa12coa + 1-anteisoheptadecanoyl-sn-glycerol 3-phosphate → CoA + 1,2-dianteisoheptadecanoyl-sn-glycerol 3-phosphate  (cytosol)

135. isotetradecanoyl-glycerol-3-phosphate O-acyltransferase, EC 2.3.1.15
   Glycerol-3-phosphate + fa1coa → CoA + 1-isotetradecanoyl-sn-glycerol 3-phosphate  (cytosol)

136. isotetradecanoyl-1-acylglycerol-3-phosphate O-acyltransferase, EC 2.3.1.51
   fa1coa + 1-isotetradecanoyl-sn-glycerol 3-phosphate → CoA + 1,2-diisotetradecanoyl-sn-glycerol 3-phosphate  (cytosol)

137. isopentadecanoyl-glycerol-3-phosphate O-acyltransferase, EC 2.3.1.15
   Glycerol-3-phosphate + fa3coa → CoA + 1-isopentadecanoyl-sn-glycerol 3-phosphate  (cytosol)

138. isopentadecanoyl-1-acylglycerol-3-phosphate O-acyltransferase, EC 2.3.1.51
   fa3coa + 1-isopentadecanoyl-sn-glycerol 3-phosphate → CoA + 1,2-diisopentadecanoyl-sn-glycerol 3-phosphate  (cytosol)

139. anteisopentadecanoyl-glycerol-3-phosphate O-acyltransferase, EC 2.3.1.15
   Glycerol-3-phosphate + fa4coa → CoA + 1-anteisopentadecanoyl-sn-glycerol 3-phosphate  (cytosol)

140. anteisopentadecanoyl-1-acylglycerol-3-phosphate O-acyltransferase, EC 2.3.1.51
   fa4coa + 1-anteisopentadecanoyl-sn-glycerol 3-phosphate → CoA + 1,2-dianteisopentadecanoyl-sn-glycerol 3-phosphate  (cytosol)

141. isohexadecanoyl-glycerol-3-phosphate O-acyltransferase, EC 2.3.1.15
   Glycerol-3-phosphate + fa6coa → CoA + 1-isohexadecanoyl-sn-glycerol 3-phosphate  (cytosol)

142. isohexadecanoyl-1-acylglycerol-3-phosphate O-acyltransferase, EC 2.3.1.51
   fa6coa + 1-isohexadecanoyl-sn-glycerol 3-phosphate → CoA + 1,2-diisohexadecanoyl-sn-glycerol 3-phosphate  (cytosol)

143. stearoyl-1-acylglycerol-3-phosphate O-acyltransferase, EC 2.3.1.51
   strcoa + 1-octadecanoyl-sn-glycerol 3-phosphate → CoA + 1,2-dioctadecanoyl-sn-glycerol 3-phosphate  (cytosol)

144. myristoyl-1-acylglycerol-3-phosphate O-acyltransferase, EC 2.3.1.51
   Myristoyl-CoA + 1-tetradecanoyl-sn-glycerol 3-phosphate → CoA + 1,2-ditetradecanoyl-sn-glycerol 3-phosphate  (cytosol)

145. Lysophospholipase L1 (2-acylglycerophosphotidate, n-C14:1) (periplasm), EC 3.1.1.5
   H2O + 1-tetradec-7-enoyl-sn-glycerol 3-phosphate → H+ + Glycerol-3-phosphate + tetradecenoate  (cytosol)

146. 1-tetradecanoyl-sn-glycerol 3-phosphate O-acyltransferase (n-C12:0), EC 2.3.1.51
   Dodecanoyl-ACP + 1-dodecanoyl-sn-glycerol 3-phosphate → ACP + 1,2-didodecanoyl-sn-glycerol 3-phosphate  (cytosol)

147. Lysophospholipase L1 (2-acylglycerophosphotidate, n-C12:0) (periplasm), EC 3.1.1.5
   H2O + 1-dodecanoyl-sn-glycerol 3-phosphate → H+ + Glycerol-3-phosphate + ddca  (cytosol)

148. 2-Methyl-3-oxopropanoate:NAD+ oxidoreductase (CoA-propanoylating), EC 1.2.1.27
   NAD + CoA + 3-Oxo-2-methylpropanoate → NADH + CO2 + Propionyl-CoA  (cytosol)

149. D-Galactose:NAD+ 1-oxidoreductase, EC 1.1.1.21
   NADH + Dulcose → NAD + 3 H+ + Galactose  (cytosol)

150. aldose-1-epimerase, EC 5.1.3.3
   beta D-Galactose ⇌ Galactose  (cytosol)

151. D-Galactose:NADP+ 1-oxidoreductase, EC 1.1.1.21
   NADPH + Dulcose → NADP + 3 H+ + Galactose  (cytosol)

152. sn-Glycero-3-phospho-1-inositol glycerophosphohydrolase, EC 3.1.4.44, 3.1.4.46
   H2O + sn-glycero-3-Phospho-1-inositol → Glycerol-3-phosphate + L-Inositol  (cytosol)

153. 5-Methyltetrahyfrofolate:(acceptor) oxidoreductase, EC 1.5.1.20, 1.7.99.5
   5-10-Methylenetetrahydrofolate + FADH2 ⇌ FAD + 5-Methyltetrahydrofolate  (cytosol)

154. Phenol sulfate sulfohydrolase, EC 3.1.6.1
   H2O + Arylsulfate → Sulfate + H+ + Phenol  (cytosol)

155. S-(5-deoxy-D-ribos-5-yl)-L-homocysteine homocysteine-lyase, EC 4.4.1.21
   H2O + S-Ribosylhomocysteine → D-Ribose + Homocysteine  (cytosol)

156. N-D-ribosylpurine ribohydrolase, EC 3.2.2.1
   H2O + Nebularine ⇌ D-Ribose + Purine  (cytosol)

157. Purine nucleoside:orthophosphate ribosyltransferase, EC 2.4.2.1
   Phosphate + H+ + Nebularine ⇌ Purine + Ribose 1-phosphate  (cytosol)

158. Pyrimidine-nucleoside:orthophosphate alpha-D-ribosyltransferase, EC 2.4.2.2
   Phosphate + N-D-Ribosylpyrimidine ⇌ Pyrimidine + Ribose 1-phosphate  (cytosol)

159. citrate hydro-lyase, EC 4.2.1.3
   Citrate ⇌ Isocitrate  (cytosol)

160. Lactose 6-phosphate galactohydrolase, EC 3.2.1.23
   H2O + Lactose-6-phosphate → Phosphate + H+ + LACT  (cytosol)

161. Lactose galactohydrolase, EC 3.2.1.108, 3.2.1.23
   H2O + LACT → D-Glucose + Galactose  (cytosol)

162. Amylomaltase (maltohexaose), EC 2.4.1.25
   Maltose + Maltohexaose ⇌ D-Glucose + Maltoheptaose  (cytosol)

163. Glucokinase, EC 2.7.1.2
   ATP + D-Glucose → ADP + beta-D-Glucose 6-phosphate  (cytosol)

164. beta-glucosidase (methyl-alpha-D-glucoside), EC 3.2.1.21
   H2O + alpha-Methyl-D-glucoside ⇌ D-Glucose + Methanol  (cytosol)

165. beta-glucosidase, EC 3.2.1.21
   H2O + beta-Methylglucoside ⇌ D-Glucose + Methanol  (cytosol)

166. Protein-L-glutamate-O4-methyl-ester acylhydrolase, EC 3.1.1.61
   H2O + Protein glutamate methyl ester ⇌ H+ + Methanol + Protein glutamate  (cytosol)

167. S-Adenosyl-L-methionine:protein-L-glutamate O-methyltransferase, EC 2.1.1.80
   S-Adenosyl-L-methionine + Protein glutamate → S-Adenosyl-homocysteine + Protein glutamate methyl ester  (cytosol)

168. Isomaltose 6-alpha-D-glucanohydrolase, EC 3.2.1.10
   H2O + Brachiose → 2 D-Glucose  (cytosol)

169. N-Sulfo-D-glucosamine sulfohydrolase, EC 3.10.1.1
   H2O + N-Sulfo-D-glucosamine → Sulfate + GLUM  (cytosol)

170. Shikimate:NADP+ 5-oxidoreductase, EC 1.1.1.25
   NADPH + H+ + 5-Dehydroshikimate → NADP + Shikimate  (cytosol)

171. O-Succinyl-L-homoserine succinate-lyase (adding cysteine), EC 2.5.1.48, 4.2.99.9
   Succinate + Cystathionine ⇌ L-Cysteine + O-Succinyl-L-homoserine  (cytosol)

172. thiazole phosphate synthesis (xylulose 5-phosphate), yeast-specific
   Glycine + H+ + L-Cysteine + D-Xylulose5-phosphate + O-Acetyl-L-homoserine → 3 H2O + CO2 + NH3 + Pyruvate + Acetate + GABA + 4-Methyl-5--2-phosphoethyl-thiazole  (cytosol)

173. Lactaldehyde:NAD+ 1-oxidoreductase, EC 1.1.1.21
   NADH + H+ + 2-Oxopropanal → NAD + Lactaldehyde  (cytosol)

174. Propane-1,2-diol:NAD+ 1-oxidoreductase, EC 1.1.1.21
   NADPH + H+ + Lactaldehyde → NADP + 1,2-Propanediol  (cytosol)

175. 2-Acyl-sn-glycero-3-phosphocholine acylhydrolase, EC 3.1.1.5
   H2O + 3-Lysolecithin → Carboxylic acid + H+ + Glycerophosphocholine  (cytosol)

176. D-O-Phosphoserine phosphohydrolase, EC 3.1.3.3
   H2O + D-O-Phosphoserine → Phosphate + H+ + D-Serine  (cytosol)

177. 2-Propyn-1-al:NAD+ oxidoreductase, EC 1.2.1.3
   H2O + NAD + 2-Propyn-1-al → NADH + 2 H+ + Propynoate  (cytosol)

178. dTDPglucose 4-epimerase, EC 5.1.3.2
   dTDPglucose ⇌ dTDP-galactose  (cytosol)

179. 2-Acetolactate methylmutase, EC 5.4.99.3, 1.1.1.86
   2-Oxo-3-hydroxyisovalerate → ALCTT  (cytosol)

180. 3'-Ribonucleotide phosphohydrolase, EC 3.1.3.6
   H2O + 3'-Ribonucleotide → Phosphate + H+ + Ribonucleoside  (cytosol)

181. (2R,3S)-2,3-dimethylmalate hydro-lyase (dimethylmaleate-forming), EC 4.2.1.85
   (2R,3S)-2,3-Dimethylmalate ⇌ H2O + Dimethylmaleic acid  (cytosol)

182. Nucleoside-2',3'-cyclic-phosphate 3'-nucleotidohydrolase, EC 3.1.4.16
   H2O + 2',3'-Cyclic nucleotide → Nucleoside 3'-phosphate  (cytosol)

183. Galactosylglycerol galactohydrolase, EC 3.2.1.23
   H2O + Galactosylglycerol → Glycerol + Galactose  (cytosol)

184. (S,S)-Butane-2,3-diol:NAD+ oxidoreductase, EC 1.1.1.76
   NAD + (S,S)-2,3-Butanediol ⇌ NADH + H+ + (S)-Acetoin  (cytosol)

185. Digalactosylceramide galactohydrolase, EC 3.2.1.22
   H2O + Digalactosylceramide → Galactose + Cerebroside  (cytosol)

186. N-Acetylmuramoyl-Ala amidohydrolase, EC 3.5.1.28
   H2O + N-Acetylmuramoyl-Ala ⇌ L-Alanine + N-Acetyl-D-muramoate  (cytosol)

187. N-Acetylmuramoyl-Ala amidohydrolase, EC 3.5.1.28
   H2O + N-Acetylmuramoyl-Ala ⇌ L-Alanine + N-Acetylmuramate  (cytosol)

188. 4-Methylumbelliferyl-acetate acylhydrolase, EC 3.1.1.56
   H2O + 4-Methylumbelliferyl acetate → Acetate + H+ + Hymecromone  (cytosol)

189. Trihexosylceramide N-acetylhexosaminohydrolase, EC 3.2.1.52
   H2O + Globoside → N-Acetyl-D-chondrosamine + Trihexosylceramide  (cytosol)

190. 3-Phospho-D-erythronate hydro-lyase, EC 4.2.1.11
   3-Phospho-D-erythronate ⇌ H2O + Phosphoenol-4-deoxy-3-tetrulosonate  (cytosol)

191. (S)-4-Amino-5-oxopentanoate:NADP+ 5-oxidoreductase, EC 1.2.1.41
   NADP + Phosphate + L-Glutamate1-semialdehyde ⇌ NADPH + L-Glutamyl 1-phosphate  (cytosol)

192. Androstan-3alpha,17beta-diol:NAD+ oxidoreductase, EC 1.1.1.53
   NADH + H+ + Androstanolone → NAD + Androstan-3alpha,17beta-diol  (cytosol)

193. Glycoprotein-N-acetyl-D-glucosaminyl-phospho-D-mannose, EC 3.1.4.45
   H2O + Glycoprotein N-acetyl-D-glucosaminyl-phospho-D-mannose → N-Acetyl-D-glucosamine + Glycoprotein phospho-D-mannose  (cytosol)

194. Glycodeoxycholate amidohydrolase, EC 3.5.1.24
   H2O + Glycodeoxycholate ⇌ Glycine + Deoxycholate  (cytosol)

195. Taurodeoxycholate amidohydrolase, EC 3.5.1.24
   H2O + Taurodeoxycholate ⇌ Taurine + Deoxycholate  (cytosol)

196. 1-(1-Alkenyl)-sn-glycero-3-phosphocholine acylhydrolase, EC 3.1.1.5
   H2O + 1-Alkenylglycerophosphocholine → H+ + Glycerophosphocholine + Alkenate  (cytosol)

197. ATP:L-methione S-adenosyltransferase, EC 2.5.1.6
   H2O + ATP + Selenomethionine ⇌ Phosphate + PPi + Se-Adenosylselenomethionine  (cytosol)

198. rxn03282, EC 1.1.1.1
   NAD + 5beta-Cholestane-3alpha,7alpha,26-triol ⇌ NADH + H+ + 3alpha,7alpha-Dihydroxy-5beta-cholestan-26-al  (cytosol)

199. 3alpha,7alpha-Dihydroxy-5beta-cholestan-26-al:NAD+ oxidoreductase, EC 1.2.1.3
   H2O + NAD + 3alpha,7alpha-Dihydroxy-5beta-cholestan-26-al → NADH + 2 H+ + 3alpha,7alpha-Dihydroxy-5beta-cholestanate  (cytosol)

200. Bilirubin beta-diglucuronide glucuronosohydrolase, EC 3.2.1.31
   2 H2O + 4 H+ + Bilirubin-bisglucuronoside → 2 Glucuronate + D-Urobilinogen  (cytosol)

201. Bilirubin beta-diglucuronide glucuronosohydrolase, EC 1.-.-.-, 3.2.1.31
   2 H2O + 6 H+ + Bilirubin-bisglucuronoside + Donor ⇌ 2 Glucuronate + D-Urobilinogen + Oxidized donor  (cytosol)